Metabolic pathways - Actinoplanes sp. OR16 (part 1 of 8)
KEGG pathway acte01100
Organism: Actinoplanes sp. OR16 (Prokaryotes > Bacteria > Actinomycetota > Actinoplanes)
Derived from the reference map by orthology, which does not show that the pathway is active here.
Only part of this genome's gene assignments is listed here.
Class: Pathway map

[beta-Oxidation (module M00087, complete in this genome)]
1. Palmitoyl-CoA <=> trans-Hexadec-2-enoyl-CoA. Palmitoyl-CoA + FAD <=> trans-Hexadec-2-enoyl-CoA + FADH2 (R01279, EC 1.3.3.6). Catalysed by acyl-CoA oxidase: ACTI_82100.
2. trans-Hexadec-2-enoyl-CoA <=> (S)-3-Hydroxyhexadecanoyl-CoA. (S)-3-Hydroxyhexadecanoyl-CoA <=> trans-Hexadec-2-enoyl-CoA + H2O (R04738, EC 4.2.1.17). Catalysed by enoyl-CoA hydratase: ACTI_11630; 3-hydroxyacyl-CoA dehydrogenase / enoyl-CoA hydratase / 3-hydroxybutyryl-CoA epimerase: ACTI_00670.
3. (S)-3-Hydroxyhexadecanoyl-CoA <=> 3-Oxopalmitoyl-CoA. (S)-3-Hydroxyhexadecanoyl-CoA + NAD+ <=> 3-Oxopalmitoyl-CoA + NADH + H+ (R04737, EC 1.1.1.35). Catalysed by 3-hydroxyacyl-CoA dehydrogenase / enoyl-CoA hydratase / 3-hydroxybutyryl-CoA epimerase: ACTI_00670.
4. 3-Oxopalmitoyl-CoA <=> Tetradecanoyl-CoA + Acetyl-CoA. Tetradecanoyl-CoA + Acetyl-CoA <=> CoA + 3-Oxopalmitoyl-CoA (R03991, EC 2.3.1.16). Catalysed by acetyl-CoA acyltransferase: fadA_1 (ACTI_08650), ACTI_41340, atoB_3 (ACTI_41560).
5. Tetradecanoyl-CoA <=> trans-Tetradec-2-enoyl-CoA. Tetradecanoyl-CoA + FAD <=> trans-Tetradec-2-enoyl-CoA + FADH2 (R03990, EC 1.3.3.6). Catalysed by acyl-CoA oxidase: ACTI_82100.
6. trans-Tetradec-2-enoyl-CoA <=> (S)-3-Hydroxytetradecanoyl-CoA. (S)-3-Hydroxytetradecanoyl-CoA <=> trans-Tetradec-2-enoyl-CoA + H2O (R04740, EC 4.2.1.17). Catalysed by enoyl-CoA hydratase: ACTI_11630; 3-hydroxyacyl-CoA dehydrogenase / enoyl-CoA hydratase / 3-hydroxybutyryl-CoA epimerase: ACTI_00670.
7. (S)-3-Hydroxytetradecanoyl-CoA <=> 3-Oxotetradecanoyl-CoA. (S)-3-Hydroxytetradecanoyl-CoA + NAD+ <=> 3-Oxotetradecanoyl-CoA + NADH (R04739, EC 1.1.1.35). Catalysed by 3-hydroxyacyl-CoA dehydrogenase / enoyl-CoA hydratase / 3-hydroxybutyryl-CoA epimerase: ACTI_00670.
8. 3-Oxotetradecanoyl-CoA <=> Lauroyl-CoA + Acetyl-CoA. Lauroyl-CoA + Acetyl-CoA <=> CoA + 3-Oxotetradecanoyl-CoA (R03858, EC 2.3.1.16). Catalysed by acetyl-CoA acyltransferase: fadA_1, ACTI_41340, atoB_3.
9. Lauroyl-CoA <=> 2-trans-Dodecenoyl-CoA. Lauroyl-CoA + FAD <=> 2-trans-Dodecenoyl-CoA + FADH2 (R03857, EC 1.3.3.6). Catalysed by acyl-CoA oxidase: ACTI_82100.
10. 2-trans-Dodecenoyl-CoA <=> (S)-3-Hydroxydodecanoyl-CoA. (S)-3-Hydroxydodecanoyl-CoA <=> 2-trans-Dodecenoyl-CoA + H2O (R04170, EC 4.2.1.17). Catalysed by enoyl-CoA hydratase: ACTI_11630; 3-hydroxyacyl-CoA dehydrogenase / enoyl-CoA hydratase / 3-hydroxybutyryl-CoA epimerase: ACTI_00670.
11. (S)-3-Hydroxydodecanoyl-CoA <=> 3-Oxododecanoyl-CoA. (S)-3-Hydroxydodecanoyl-CoA + NAD+ <=> 3-Oxododecanoyl-CoA + NADH + H+ (R04741, EC 1.1.1.35). Catalysed by 3-hydroxyacyl-CoA dehydrogenase / enoyl-CoA hydratase / 3-hydroxybutyryl-CoA epimerase: ACTI_00670.
12. 3-Oxododecanoyl-CoA <=> Decanoyl-CoA + Acetyl-CoA. Decanoyl-CoA + Acetyl-CoA <=> CoA + 3-Oxododecanoyl-CoA (R04742, EC 2.3.1.16). Catalysed by acetyl-CoA acyltransferase: fadA_1, ACTI_41340, atoB_3.
13. Decanoyl-CoA <=> trans-Dec-2-enoyl-CoA. Decanoyl-CoA + FAD <=> trans-Dec-2-enoyl-CoA + FADH2 (R04754, EC 1.3.3.6). Catalysed by acyl-CoA oxidase: ACTI_82100.
14. trans-Dec-2-enoyl-CoA <=> (S)-Hydroxydecanoyl-CoA. (S)-Hydroxydecanoyl-CoA <=> trans-Dec-2-enoyl-CoA + H2O (R04744, EC 4.2.1.17). Catalysed by enoyl-CoA hydratase: ACTI_11630; 3-hydroxyacyl-CoA dehydrogenase / enoyl-CoA hydratase / 3-hydroxybutyryl-CoA epimerase: ACTI_00670.
15. (S)-Hydroxydecanoyl-CoA <=> 3-Oxodecanoyl-CoA. Reaction R04743.
16. 3-Oxodecanoyl-CoA <=> Octanoyl-CoA + Acetyl-CoA. Octanoyl-CoA + Acetyl-CoA <=> CoA + 3-Oxodecanoyl-CoA (R03778, EC 2.3.1.16). Catalysed by acetyl-CoA acyltransferase: fadA_1, ACTI_41340, atoB_3.
17. Octanoyl-CoA <=> trans-Oct-2-enoyl-CoA. Octanoyl-CoA + FAD <=> trans-Oct-2-enoyl-CoA + FADH2 (R03777, EC 1.3.3.6). Catalysed by acyl-CoA oxidase: ACTI_82100.
18. trans-Oct-2-enoyl-CoA <=> (S)-3-Hydroxyoctanoyl-CoA. (S)-3-Hydroxyoctanoyl-CoA <=> trans-Oct-2-enoyl-CoA + H2O (R04746, EC 4.2.1.17). Catalysed by enoyl-CoA hydratase: ACTI_11630; 3-hydroxyacyl-CoA dehydrogenase / enoyl-CoA hydratase / 3-hydroxybutyryl-CoA epimerase: ACTI_00670.
19. (S)-3-Hydroxyoctanoyl-CoA <=> 3-Oxooctanoyl-CoA. (S)-3-Hydroxyoctanoyl-CoA + NAD+ <=> 3-Oxooctanoyl-CoA + NADH + H+ (R04745, EC 1.1.1.35). Catalysed by 3-hydroxyacyl-CoA dehydrogenase / enoyl-CoA hydratase / 3-hydroxybutyryl-CoA epimerase: ACTI_00670.
20. 3-Oxooctanoyl-CoA <=> Hexanoyl-CoA + Acetyl-CoA. Hexanoyl-CoA + Acetyl-CoA <=> CoA + 3-Oxooctanoyl-CoA (R04747, EC 2.3.1.16). Catalysed by acetyl-CoA acyltransferase: fadA_1, ACTI_41340, atoB_3.
21. Hexanoyl-CoA <=> trans-Hex-2-enoyl-CoA. Hexanoyl-CoA + FAD <=> trans-Hex-2-enoyl-CoA + FADH2 (R04751, EC 1.3.3.6). Catalysed by acyl-CoA oxidase: ACTI_82100.
22. trans-Hex-2-enoyl-CoA <=> (S)-Hydroxyhexanoyl-CoA. (S)-Hydroxyhexanoyl-CoA <=> trans-Hex-2-enoyl-CoA + H2O (R04749, EC 4.2.1.17). Catalysed by enoyl-CoA hydratase: ACTI_11630; 3-hydroxyacyl-CoA dehydrogenase / enoyl-CoA hydratase / 3-hydroxybutyryl-CoA epimerase: ACTI_00670.
23. (S)-Hydroxyhexanoyl-CoA <=> 3-Oxohexanoyl-CoA. (S)-Hydroxyhexanoyl-CoA + NAD+ <=> 3-Oxohexanoyl-CoA + NADH + H+ (R04748, EC 1.1.1.35). Catalysed by 3-hydroxyacyl-CoA dehydrogenase / enoyl-CoA hydratase / 3-hydroxybutyryl-CoA epimerase: ACTI_00670.
24. 3-Oxohexanoyl-CoA <=> Butanoyl-CoA + Acetyl-CoA. Acetyl-CoA + Butanoyl-CoA <=> CoA + 3-Oxohexanoyl-CoA (R01177, EC 2.3.1.16, 2.3.1.9). Catalysed by acetyl-CoA C-acetyltransferase: ACTI_11830, atoB_1 (ACTI_28580), ACTI_51830; acetyl-CoA acyltransferase: fadA_1, ACTI_41340, atoB_3.
25. Butanoyl-CoA <=> Crotonoyl-CoA. Butanoyl-CoA + FAD <=> FADH2 + Crotonoyl-CoA (R01175, EC 1.3.3.6). Catalysed by acyl-CoA oxidase: ACTI_82100.
26. Crotonoyl-CoA <=> (S)-3-Hydroxybutanoyl-CoA. (S)-3-Hydroxybutanoyl-CoA <=> Crotonoyl-CoA + H2O (R03026, EC 4.2.1.17). Catalysed by enoyl-CoA hydratase: ACTI_11630; 3-hydroxyacyl-CoA dehydrogenase / enoyl-CoA hydratase / 3-hydroxybutyryl-CoA epimerase: ACTI_00670.
27. (S)-3-Hydroxybutanoyl-CoA <=> Acetoacetyl-CoA. (S)-3-Hydroxybutanoyl-CoA + NAD+ <=> Acetoacetyl-CoA + NADH + H+ (R01975, EC 1.1.1.35). Catalysed by 3-hydroxyacyl-CoA dehydrogenase / enoyl-CoA hydratase / 3-hydroxybutyryl-CoA epimerase: ACTI_00670.
28. Acetoacetyl-CoA <=> Acetyl-CoA. 2 Acetyl-CoA <=> CoA + Acetoacetyl-CoA (R00238, EC 2.3.1.16, 2.3.1.9). Catalysed by acetyl-CoA C-acetyltransferase: ACTI_11830, atoB_1, ACTI_51830; acetyl-CoA acyltransferase: fadA_1, ACTI_41340, atoB_3.

[Citrate cycle (TCA cycle, Krebs cycle) (module M00009, complete in this genome)]
1. Acetyl-CoA + Oxaloacetate <=> Citrate. Citrate + CoA <=> Acetyl-CoA + H2O + Oxaloacetate (R00351, EC 2.3.3.1). Catalysed by citrate synthase: gltA_2 (ACTI_79680).
2. Citrate <=> Isocitrate. Citrate <=> cis-Aconitate + H2O (R01325, EC 4.2.1.3). Catalysed by aconitate hydratase A / 2-methylisocitrate dehydratase: ACTI_38100. Then: Isocitrate <=> cis-Aconitate + H2O (R01900, EC 4.2.1.3). Catalysed by aconitate hydratase A / 2-methylisocitrate dehydratase: ACTI_38100. Alternatively: Citrate <=> Isocitrate (R01324, EC 4.2.1.3). Catalysed by aconitate hydratase A / 2-methylisocitrate dehydratase: ACTI_38100.
3. Isocitrate <=> 2-Oxoglutarate. Isocitrate + NADP+ <=> Oxalosuccinate + NADPH + H+ (R01899, EC 1.1.1.42). Catalysed by isocitrate dehydrogenase: icd1 (ACTI_28030). Then: Oxalosuccinate <=> 2-Oxoglutarate + CO2 (R00268, EC 1.1.1.42). Catalysed by isocitrate dehydrogenase: icd1. Alternatively: Isocitrate + NADP+ <=> 2-Oxoglutarate + CO2 + NADPH + H+ (R00267, EC 1.1.1.42). Catalysed by isocitrate dehydrogenase: icd1.
4. 2-Oxoglutarate + Enzyme N6-(lipoyl)lysine => [Dihydrolipoyllysine-residue succinyltransferase] S-succinyldihydrolipoyllysine. 2-Oxoglutarate + Thiamin diphosphate <=> 3-Carboxy-1-hydroxypropyl-ThPP + CO2 (R00621, EC 1.2.4.2). Catalysed by multifunctional 2-oxoglutarate metabolism enzyme: kgd (ACTI_12900). Then: 3-Carboxy-1-hydroxypropyl-ThPP + Enzyme N6-(lipoyl)lysine <=> [Dihydrolipoyllysine-residue succinyltransferase] S-succinyldihydrolipoyllysine + Thiamin diphosphate (R03316, EC 1.2.4.2). Catalysed by multifunctional 2-oxoglutarate metabolism enzyme: kgd. Alternatively: 2-Oxoglutarate + Enzyme N6-(lipoyl)lysine <=> [Dihydrolipoyllysine-residue succinyltransferase] S-succinyldihydrolipoyllysine + CO2 (R01700, EC 1.2.4.2). Catalysed by multifunctional 2-oxoglutarate metabolism enzyme: kgd.
5. [Dihydrolipoyllysine-residue succinyltransferase] S-succinyldihydrolipoyllysine => Succinyl-CoA + Enzyme N6-(dihydrolipoyl)lysine. Succinyl-CoA + Enzyme N6-(dihydrolipoyl)lysine <=> CoA + [Dihydrolipoyllysine-residue succinyltransferase] S-succinyldihydrolipoyllysine (R02570, EC 2.3.1.61). Catalysed by multifunctional 2-oxoglutarate metabolism enzyme: kgd.
6. Enzyme N6-(dihydrolipoyl)lysine <=> Enzyme N6-(lipoyl)lysine. Enzyme N6-(dihydrolipoyl)lysine + NAD+ <=> Enzyme N6-(lipoyl)lysine + NADH + H+ (R07618, EC 1.8.1.4). Catalysed by dihydrolipoyl dehydrogenase: pdhD_2 (ACTI_34910).
* Alternative to steps 4-5: 2-Oxoglutarate <=> Succinyl-CoA. 2 Reduced ferredoxin + Succinyl-CoA + CO2 + 2 H+ <=> 2 Oxidized ferredoxin + 2-Oxoglutarate + CoA (R01197, EC 1.2.7.11, 1.2.7.3). Catalysed by 2-oxoglutarate/2-oxoacid ferredoxin oxidoreductase subunit alpha: ACTI_15810; 2-oxoglutarate/2-oxoacid ferredoxin oxidoreductase subunit beta: ACTI_15820.
7. Succinyl-CoA <=> Succinate. ATP + Succinate + CoA <=> ADP + Orthophosphate + Succinyl-CoA (R00405, EC 6.2.1.5). Catalysed by succinyl-CoA synthetase alpha subunit: ACTI_27970; succinyl-CoA synthetase beta subunit: sucC1 (ACTI_27960).
8. Succinate <=> Fumarate. Quinone + Succinate <=> Hydroquinone + Fumarate (R02164, EC 1.3.5.1). Catalysed by succinate dehydrogenase flavoprotein subunit: sdhA_1 (ACTI_13810), sdhA_2 (ACTI_35940); succinate dehydrogenase iron-sulfur subunit: ACTI_13820, sdhB (ACTI_35930); succinate dehydrogenase cytochrome b subunit: ACTI_35950.
9. Fumarate <=> (S)-Malate. (S)-Malate <=> Fumarate + H2O (R01082, EC 4.2.1.2). Catalysed by fumarate hydratase, class I: ACTI_17490; fumarate hydratase, class II: fumC (ACTI_17460).
10. (S)-Malate <=> Oxaloacetate. (S)-Malate + NAD+ <=> Oxaloacetate + NADH + H+ (R00342, EC 1.1.1.37). Catalysed by malate dehydrogenase: mdh (ACTI_53300).

[Tetrahydrofolate biosynthesis, GTP => THF (module M00126, complete in this genome)]
1. GTP <=> Formamidopyrimidine nucleoside triphosphate. GTP + H2O <=> Formamidopyrimidine nucleoside triphosphate (R00428, EC 3.5.4.16). Catalysed by GTP cyclohydrolase IA: folE (ACTI_18120).
2. Formamidopyrimidine nucleoside triphosphate <=> 2,5-Diaminopyrimidine nucleoside triphosphate. Formamidopyrimidine nucleoside triphosphate + H2O <=> 2,5-Diaminopyrimidine nucleoside triphosphate + Formate (R05046, EC 3.5.4.16). Catalysed by GTP cyclohydrolase IA: folE.
3. 2,5-Diaminopyrimidine nucleoside triphosphate <=> 2,5-Diamino-6-(5'-triphosphoryl-3',4'-trihydroxy-2'-oxopentyl)-amino-4-oxopyrimidine (R05048, EC 3.5.4.16). Catalysed by GTP cyclohydrolase IA: folE.
4. 2,5-Diamino-6-(5'-triphosphoryl-3',4'-trihydroxy-2'-oxopentyl)-amino-4-oxopyrimidine <=> 7,8-Dihydroneopterin 3'-triphosphate. 7,8-Dihydroneopterin 3'-triphosphate + H2O <=> 2,5-Diamino-6-(5'-triphosphoryl-3',4'-trihydroxy-2'-oxopentyl)-amino-4-oxopyrimidine (R04639, EC 3.5.4.16). Catalysed by GTP cyclohydrolase IA: folE.
5. 7,8-Dihydroneopterin 3'-triphosphate <=> Dihydroneopterin phosphate. Reaction R04638.
6. Dihydroneopterin phosphate <=> 7,8-Dihydroneopterin. Reaction R04621.
* Alternative to steps 5-6: 7,8-Dihydroneopterin 3'-triphosphate <=> 7,8-Dihydroneopterin. 7,8-Dihydroneopterin 3'-triphosphate + 3 H2O <=> 7,8-Dihydroneopterin + 3 Orthophosphate (R04620, EC 3.1.3.1). Catalysed by alkaline phosphatase: phoA (ACTI_84370); alkaline phosphatase D: ACTI_20720.
7. 7,8-Dihydroneopterin <=> 6-(Hydroxymethyl)-7,8-dihydropterin. 7,8-Dihydroneopterin <=> Glycolaldehyde + 6-(Hydroxymethyl)-7,8-dihydropterin (R03504, EC 4.1.2.25). Catalysed by 7,8-dihydroneopterin aldolase/epimerase/oxygenase: folB (ACTI_17960).
8. 6-(Hydroxymethyl)-7,8-dihydropterin <=> 6-Hydroxymethyl-7,8-dihydropterin diphosphate. ATP + 6-(Hydroxymethyl)-7,8-dihydropterin <=> AMP + 6-Hydroxymethyl-7,8-dihydropterin diphosphate (R03503, EC 2.7.6.3). Catalysed by 2-amino-4-hydroxy-6-hydroxymethyldihydropteridine diphosphokinase: folK (ACTI_17950).
9. From the product of step 7: 6-(Hydroxymethyl)-7,8-dihydropterin <=> Dihydropteroate. 6-(Hydroxymethyl)-7,8-dihydropterin + 4-Aminobenzoate <=> Dihydropteroate + H2O (R03066, EC 2.5.1.15). Catalysed by dihydropteroate synthase: folP (ACTI_17970).
10. From the product of step 8: 6-Hydroxymethyl-7,8-dihydropterin diphosphate <=> Dihydropteroate. 6-Hydroxymethyl-7,8-dihydropterin diphosphate + 4-Aminobenzoate <=> Diphosphate + Dihydropteroate (R03067, EC 2.5.1.15). Catalysed by dihydropteroate synthase: folP.
11. Dihydropteroate <=> Dihydrofolate. ATP + Dihydropteroate + L-Glutamate <=> ADP + Orthophosphate + Dihydrofolate (R02237, EC 6.3.2.12, 6.3.2.17). Catalysed by dihydrofolate synthase / folylpolyglutamate synthase: ACTI_32090.
12. Dihydrofolate <=> Tetrahydrofolate. Tetrahydrofolate + NAD+ <=> Dihydrofolate + NADH + H+ (R00936, EC 1.5.1.3). Catalysed by dihydrofolate reductase: ACTI_08520. Alternatively: Tetrahydrofolate + NADP+ <=> Dihydrofolate + NADPH + H+ (R00939, EC 1.5.1.3). Catalysed by dihydrofolate reductase: ACTI_08520.

[Valine/isoleucine biosynthesis, pyruvate => valine / 2-oxobutanoate => isoleucine (module M00019, complete in this genome)]
1. Pyruvate <=> (S)-2-Acetolactate. (S)-2-Acetolactate + CO2 <=> 2 Pyruvate (R00226, EC 2.2.1.6). Catalysed by acetolactate synthase I/II/III large subunit: ilvB_1 (ACTI_11370), ACTI_69200; acetolactate synthase I/III small subunit: ilvH (ACTI_11360).
2. (S)-2-Acetolactate <=> 3-Hydroxy-3-methyl-2-oxobutanoic acid (R05071, EC 1.1.1.86). Catalysed by ketol-acid reductoisomerase: ilvC (ACTI_11350).
3. 3-Hydroxy-3-methyl-2-oxobutanoic acid => (R)-2,3-Dihydroxy-3-methylbutanoate. (R)-2,3-Dihydroxy-3-methylbutanoate + NADP+ <=> 3-Hydroxy-3-methyl-2-oxobutanoic acid + NADPH + H+ (R04440, EC 1.1.1.86). Catalysed by ketol-acid reductoisomerase: ilvC.
* Alternative to steps 2-3: (S)-2-Acetolactate => (R)-2,3-Dihydroxy-3-methylbutanoate. (R)-2,3-Dihydroxy-3-methylbutanoate + NADP+ <=> (S)-2-Acetolactate + NADPH + H+ (R04439, EC 1.1.1.86). Catalysed by ketol-acid reductoisomerase: ilvC.
4. (R)-2,3-Dihydroxy-3-methylbutanoate <=> 3-Methyl-2-oxobutanoic acid. (R)-2,3-Dihydroxy-3-methylbutanoate <=> 3-Methyl-2-oxobutanoic acid + H2O (R04441, EC 4.2.1.9). Catalysed by dihydroxy-acid dehydratase: ilvD_1 (ACTI_11390), ilvD_2 (ACTI_67290).
5. 3-Methyl-2-oxobutanoic acid <=> L-Valine. L-Valine + 2-Oxoglutarate <=> 3-Methyl-2-oxobutanoic acid + L-Glutamate (R01214, EC 2.6.1.42). Catalysed by branched-chain amino acid aminotransferase: ACTI_11310, ilvE2 (ACTI_70150).
6. New starting compound: 2-Oxobutanoate <=> (S)-2-Aceto-2-hydroxybutanoate. Pyruvate + 2-Oxobutanoate <=> (S)-2-Aceto-2-hydroxybutanoate + CO2 (R08648, EC 2.2.1.6). Catalysed by acetolactate synthase I/II/III large subunit: ilvB_1, ACTI_69200; acetolactate synthase I/III small subunit: ilvH.
7. (S)-2-Aceto-2-hydroxybutanoate <=> (R)-3-Hydroxy-3-methyl-2-oxopentanoate (R05069, EC 1.1.1.86). Catalysed by ketol-acid reductoisomerase: ilvC.
8. (R)-3-Hydroxy-3-methyl-2-oxopentanoate => (R)-2,3-Dihydroxy-3-methylpentanoate. (R)-2,3-Dihydroxy-3-methylpentanoate + NADP+ <=> (R)-3-Hydroxy-3-methyl-2-oxopentanoate + NADPH + H+ (R05068, EC 1.1.1.86). Catalysed by ketol-acid reductoisomerase: ilvC.
9. (R)-2,3-Dihydroxy-3-methylpentanoate <=> (S)-3-Methyl-2-oxopentanoic acid. (R)-2,3-Dihydroxy-3-methylpentanoate <=> (S)-3-Methyl-2-oxopentanoic acid + H2O (R05070, EC 4.2.1.9). Catalysed by dihydroxy-acid dehydratase: ilvD_1, ilvD_2.
10. (S)-3-Methyl-2-oxopentanoic acid <=> L-Isoleucine. L-Isoleucine + 2-Oxoglutarate <=> (S)-3-Methyl-2-oxopentanoic acid + L-Glutamate (R02199, EC 2.6.1.42). Catalysed by branched-chain amino acid aminotransferase: ACTI_11310, ilvE2.

[De novo purine biosynthesis, PRPP + glutamine => IMP (module M00048, complete in this genome)]
1. 5-Phospho-alpha-D-ribose 1-diphosphate + L-Glutamine <=> 5-Phosphoribosylamine. 5-Phosphoribosylamine + Diphosphate + L-Glutamate <=> L-Glutamine + 5-Phospho-alpha-D-ribose 1-diphosphate + H2O (R01072, EC 2.4.2.14). Catalysed by amidophosphoribosyltransferase: purF (ACTI_22610).
2. 5-Phosphoribosylamine <=> 5'-Phosphoribosylglycinamide. ATP + 5-Phosphoribosylamine + Glycine <=> ADP + Orthophosphate + 5'-Phosphoribosylglycinamide (R04144, EC 6.3.4.13). Catalysed by phosphoribosylamine---glycine ligase: purD (ACTI_22520).
3. 5'-Phosphoribosylglycinamide <=> 5'-Phosphoribosyl-N-formylglycinamide. 10-Formyltetrahydrofolate + 5'-Phosphoribosylglycinamide <=> Tetrahydrofolate + 5'-Phosphoribosyl-N-formylglycinamide (R04325, EC 2.1.2.2). Catalysed by phosphoribosylglycinamide formyltransferase 1: purN (ACTI_28000).
4. 5'-Phosphoribosyl-N-formylglycinamide <=> 2-(Formamido)-N1-(5'-phosphoribosyl)acetamidine. ATP + 5'-Phosphoribosyl-N-formylglycinamide + L-Glutamine + H2O <=> ADP + Orthophosphate + 2-(Formamido)-N1-(5'-phosphoribosyl)acetamidine + L-Glutamate (R04463, EC 6.3.5.3). Catalysed by phosphoribosylformylglycinamidine synthase subunit PurS: purS (ACTI_22560); phosphoribosylformylglycinamidine synthase subunit PurQ / glutaminase: purL_1 (ACTI_22570); phosphoribosylformylglycinamidine synthase subunit PurL: purL_2 (ACTI_22580).
5. 2-(Formamido)-N1-(5'-phosphoribosyl)acetamidine <=> Aminoimidazole ribotide. ATP + 2-(Formamido)-N1-(5'-phosphoribosyl)acetamidine <=> ADP + Orthophosphate + Aminoimidazole ribotide (R04208, EC 6.3.3.1). Catalysed by phosphoribosylformylglycinamidine cyclo-ligase: purM (ACTI_22620).
6. Aminoimidazole ribotide <=> 5-Carboxyamino-1-(5-phospho-D-ribosyl)imidazole. ATP + Aminoimidazole ribotide + HCO3- <=> ADP + Orthophosphate + 5-Carboxyamino-1-(5-phospho-D-ribosyl)imidazole (R07404, EC 6.3.4.18). Catalysed by 5-(carboxyamino)imidazole ribonucleotide synthase: purK (ACTI_28900).
7. 5-Carboxyamino-1-(5-phospho-D-ribosyl)imidazole <=> 1-(5-Phospho-D-ribosyl)-5-amino-4-imidazolecarboxylate (R07405, EC 5.4.99.18). Catalysed by 5-(carboxyamino)imidazole ribonucleotide mutase: purE (ACTI_28910).
8. 1-(5-Phospho-D-ribosyl)-5-amino-4-imidazolecarboxylate <=> 1-(5'-Phosphoribosyl)-5-amino-4-(N-succinocarboxamide)-imidazole. ATP + 1-(5-Phospho-D-ribosyl)-5-amino-4-imidazolecarboxylate + L-Aspartate <=> ADP + Orthophosphate + 1-(5'-Phosphoribosyl)-5-amino-4-(N-succinocarboxamide)-imidazole (R04591, EC 6.3.2.6). Catalysed by phosphoribosylaminoimidazole-succinocarboxamide synthase: purC (ACTI_19030).
9. 1-(5'-Phosphoribosyl)-5-amino-4-(N-succinocarboxamide)-imidazole <=> 1-(5'-Phosphoribosyl)-5-amino-4-imidazolecarboxamide. 1-(5'-Phosphoribosyl)-5-amino-4-(N-succinocarboxamide)-imidazole <=> Fumarate + 1-(5'-Phosphoribosyl)-5-amino-4-imidazolecarboxamide (R04559, EC 4.3.2.2). Catalysed by adenylosuccinate lyase: ACTI_22540.
10. 1-(5'-Phosphoribosyl)-5-amino-4-imidazolecarboxamide <=> 1-(5'-Phosphoribosyl)-5-formamido-4-imidazolecarboxamide. 10-Formyltetrahydrofolate + 1-(5'-Phosphoribosyl)-5-amino-4-imidazolecarboxamide <=> Tetrahydrofolate + 1-(5'-Phosphoribosyl)-5-formamido-4-imidazolecarboxamide (R04560, EC 2.1.2.3). Catalysed by phosphoribosylaminoimidazolecarboxamide formyltransferase / IMP cyclohydrolase: purH (ACTI_28010).
11. 1-(5'-Phosphoribosyl)-5-formamido-4-imidazolecarboxamide <=> IMP. IMP + H2O <=> 1-(5'-Phosphoribosyl)-5-formamido-4-imidazolecarboxamide (R01127, EC 3.5.4.10). Catalysed by phosphoribosylaminoimidazolecarboxamide formyltransferase / IMP cyclohydrolase: purH.

[Histidine biosynthesis, PRPP => histidine (module M00026, complete in this genome)]
1. 5-Phospho-alpha-D-ribose 1-diphosphate <=> 1-(5-Phospho-D-ribosyl)-ATP. 1-(5-Phospho-D-ribosyl)-ATP + Diphosphate <=> ATP + 5-Phospho-alpha-D-ribose 1-diphosphate (R01071, EC 2.4.2.17). Catalysed by ATP phosphoribosyltransferase: hisG (ACTI_02060).
2. 1-(5-Phospho-D-ribosyl)-ATP <=> Phosphoribosyl-AMP. 1-(5-Phospho-D-ribosyl)-ATP + H2O <=> Phosphoribosyl-AMP + Diphosphate (R04035, EC 3.6.1.31). Catalysed by phosphoribosyl-ATP pyrophosphohydrolase: hisE (ACTI_02070).
3. Phosphoribosyl-AMP <=> 5-(5-Phospho-D-ribosylaminoformimino)-1-(5-phosphoribosyl)-imidazole-4-carboxamide. Phosphoribosyl-AMP + H2O <=> 5-(5-Phospho-D-ribosylaminoformimino)-1-(5-phosphoribosyl)-imidazole-4-carboxamide (R04037, EC 3.5.4.19). Catalysed by phosphoribosyl-AMP cyclohydrolase: hisI (ACTI_36760).
4. 5-(5-Phospho-D-ribosylaminoformimino)-1-(5-phosphoribosyl)-imidazole-4-carboxamide <=> N-(5'-Phospho-D-1'-ribulosylformimino)-5-amino-1-(5''-phospho-D-ribosyl)-4-imidazolecarboxamide (R04640, EC 5.3.1.16). Catalysed by phosphoribosyl isomerase A: priA (ACTI_36570).
5. N-(5'-Phospho-D-1'-ribulosylformimino)-5-amino-1-(5''-phospho-D-ribosyl)-4-imidazolecarboxamide <=> D-erythro-1-(Imidazol-4-yl)glycerol 3-phosphate. N-(5'-Phospho-D-1'-ribulosylformimino)-5-amino-1-(5''-phospho-D-ribosyl)-4-imidazolecarboxamide + L-Glutamine <=> D-erythro-1-(Imidazol-4-yl)glycerol 3-phosphate + 1-(5'-Phosphoribosyl)-5-amino-4-imidazolecarboxamide + L-Glutamate (R04558, EC 4.3.2.10). Catalysed by imidazole glycerol-phosphate synthase subunit HisF: hisF (ACTI_36600); imidazole glycerol-phosphate synthase subunit HisH: hisH (ACTI_36550).
6. D-erythro-1-(Imidazol-4-yl)glycerol 3-phosphate <=> 3-(Imidazol-4-yl)-2-oxopropyl phosphate. D-erythro-1-(Imidazol-4-yl)glycerol 3-phosphate <=> 3-(Imidazol-4-yl)-2-oxopropyl phosphate + H2O (R03457, EC 4.2.1.19). Catalysed by imidazoleglycerol-phosphate dehydratase: hisB (ACTI_36530).
7. 3-(Imidazol-4-yl)-2-oxopropyl phosphate <=> L-Histidinol phosphate. L-Histidinol phosphate + 2-Oxoglutarate <=> 3-(Imidazol-4-yl)-2-oxopropyl phosphate + L-Glutamate (R03243, EC 2.6.1.9). Catalysed by histidinol-phosphate aminotransferase: pat (ACTI_17530), hisC_1 (ACTI_31700), hisC_2 (ACTI_36520), hisC_3 (ACTI_66820).
8. L-Histidinol phosphate <=> L-Histidinol. L-Histidinol phosphate + H2O <=> L-Histidinol + Orthophosphate (R03013, EC 3.1.3.15). Catalysed by histidinol-phosphatase (PHP family): ACTI_53920; histidinol-phosphatase: hisN (ACTI_13180), ACTI_78620.
9. L-Histidinol <=> L-Histidinal. L-Histidinol + NAD+ <=> L-Histidinal + NADH + H+ (R03012, EC 1.1.1.23). Catalysed by histidinol dehydrogenase: hisD (ACTI_36510).
10. L-Histidinal <=> L-Histidine. L-Histidinal + H2O + NAD+ <=> L-Histidine + NADH + H+ (R01163, EC 1.1.1.23). Catalysed by histidinol dehydrogenase: hisD.

[Glycolysis (Embden-Meyerhof pathway), glucose => pyruvate (module M00001, complete in this genome)]
1. alpha-D-Glucose <=> alpha-D-Glucose 6-phosphate. Polyphosphate + alpha-D-Glucose <=> Polyphosphate + alpha-D-Glucose 6-phosphate (R02189, EC 2.7.1.63). Catalysed by polyphosphate glucokinase: ACTI_79860.
2. alpha-D-Glucose 6-phosphate <=> D-Fructose 6-phosphate (R13199, EC 5.3.1.9). Catalysed by glucose-6-phosphate isomerase: pgi (ACTI_72570).
3. D-Fructose 6-phosphate <=> D-Fructose 1,6-bisphosphate. ATP + D-Fructose 6-phosphate <=> ADP + D-Fructose 1,6-bisphosphate (R00756, EC 2.7.1.11). Catalysed by ATP-dependent phosphofructokinase / diphosphate-dependent phosphofructokinase: pfkA1 (ACTI_35620).
4. D-Fructose 1,6-bisphosphate <=> Glycerone phosphate + D-Glyceraldehyde 3-phosphate (R01068, EC 4.1.2.13). Catalysed by fructose-bisphosphate aldolase, class II: fba (ACTI_22430); fructose-bisphosphate aldolase / 2-amino-3,7-dideoxy-D-threo-hept-6-ulosonate synthase: ACTI_60130.
5. Glycerone phosphate <=> D-Glyceraldehyde 3-phosphate. D-Glyceraldehyde 3-phosphate <=> Glycerone phosphate (R01015, EC 5.3.1.1). Catalysed by triosephosphate isomerase (TIM): tpiA (ACTI_37290).
6. D-Glyceraldehyde 3-phosphate <=> 3-Phospho-D-glyceroyl phosphate. Reaction R01061 or R01063.
7. 3-Phospho-D-glyceroyl phosphate <=> 3-Phospho-D-glycerate. ATP + 3-Phospho-D-glycerate <=> ADP + 3-Phospho-D-glyceroyl phosphate (R01512, EC 2.7.2.3). Catalysed by phosphoglycerate kinase: pgk (ACTI_37280).
8. 3-Phospho-D-glycerate <=> 2-Phospho-D-glycerate. 2-Phospho-D-glycerate <=> 3-Phospho-D-glycerate (R01518, EC 5.4.2.11). Catalysed by 2,3-bisphosphoglycerate-dependent phosphoglycerate mutase: ACTI_02240, gpmA (ACTI_16140).
9. 2-Phospho-D-glycerate <=> Phosphoenolpyruvate. 2-Phospho-D-glycerate <=> Phosphoenolpyruvate + H2O (R00658, EC 4.2.1.11). Catalysed by enolase 1/2/3: eno1 (ACTI_28410).
10. Phosphoenolpyruvate <=> Pyruvate. ATP + Pyruvate <=> ADP + Phosphoenolpyruvate (R00200, EC 2.7.1.40). Catalysed by pyruvate kinase: pyk (ACTI_36880).

[Lysine biosynthesis, succinyl-DAP pathway, aspartate => lysine (module M00016, complete in this genome)]
1. L-Aspartate <=> 4-Phospho-L-aspartate. ATP + L-Aspartate <=> ADP + 4-Phospho-L-aspartate (R00480, EC 2.7.2.4). Catalysed by aspartate kinase: ACTI_18470.
2. 4-Phospho-L-aspartate <=> L-Aspartate 4-semialdehyde. L-Aspartate 4-semialdehyde + Orthophosphate + NADP+ <=> 4-Phospho-L-aspartate + NADPH + H+ (R02291, EC 1.2.1.11). Catalysed by aspartate-semialdehyde dehydrogenase: asd_1 (ACTI_18460), asd_2 (ACTI_34440).
3. L-Aspartate 4-semialdehyde <=> (2S,4S)-4-Hydroxy-2,3,4,5-tetrahydrodipicolinate. L-Aspartate 4-semialdehyde + Pyruvate <=> (2S,4S)-4-Hydroxy-2,3,4,5-tetrahydrodipicolinate + H2O (R10147, EC 4.3.3.7). Catalysed by 4-hydroxy-tetrahydrodipicolinate synthase: dapA2_1 (ACTI_09660), dapA2_2 (ACTI_62660).
4. (2S,4S)-4-Hydroxy-2,3,4,5-tetrahydrodipicolinate <=> 2,3,4,5-Tetrahydrodipicolinate. 2,3,4,5-Tetrahydrodipicolinate + NAD+ + H2O <=> (2S,4S)-4-Hydroxy-2,3,4,5-tetrahydrodipicolinate + NADH + H+ (R04198, EC 1.17.1.8). Catalysed by 4-hydroxy-tetrahydrodipicolinate reductase: dapB (ACTI_09730). Alternatively: 2,3,4,5-Tetrahydrodipicolinate + NADP+ + H2O <=> (2S,4S)-4-Hydroxy-2,3,4,5-tetrahydrodipicolinate + NADPH + H+ (R04199, EC 1.17.1.8). Catalysed by 4-hydroxy-tetrahydrodipicolinate reductase: dapB.
5. 2,3,4,5-Tetrahydrodipicolinate <=> N-Succinyl-2-L-amino-6-oxoheptanedioate. Succinyl-CoA + 2,3,4,5-Tetrahydrodipicolinate + H2O <=> CoA + N-Succinyl-2-L-amino-6-oxoheptanedioate (R04365, EC 2.3.1.117). Catalysed by 2,3,4,5-tetrahydropyridine-2,6-dicarboxylate N-succinyltransferase: dapD (ACTI_13640).
6. N-Succinyl-2-L-amino-6-oxoheptanedioate <=> N-Succinyl-LL-2,6-diaminoheptanedioate. N-Succinyl-LL-2,6-diaminoheptanedioate + 2-Oxoglutarate <=> N-Succinyl-2-L-amino-6-oxoheptanedioate + L-Glutamate (R04475, EC 2.6.1.17). Catalysed by acetylornithine/N-succinyldiaminopimelate aminotransferase: argD (ACTI_01730); N-succinyldiaminopimelate aminotransferase: ACTI_27370.
7. N-Succinyl-LL-2,6-diaminoheptanedioate <=> LL-2,6-Diaminoheptanedioate. N-Succinyl-LL-2,6-diaminoheptanedioate + H2O <=> Succinate + LL-2,6-Diaminoheptanedioate (R02734, EC 3.5.1.18). Catalysed by succinyl-diaminopimelate desuccinylase: ACTI_01680, ACTI_13630, ACTI_53750.
8. LL-2,6-Diaminoheptanedioate <=> meso-2,6-Diaminoheptanedioate (R02735, EC 5.1.1.7). Catalysed by diaminopimelate epimerase: dapF (ACTI_09290).
9. meso-2,6-Diaminoheptanedioate <=> L-Lysine. Reaction R00451.

[Methionine biosynthesis, aspartate => homoserine => methionine (module M00017, complete in this genome)]
1. L-Aspartate <=> 4-Phospho-L-aspartate. Reaction R00480 (ACTI_18470), as in step 1 of module M00016.
2. 4-Phospho-L-aspartate <=> L-Aspartate 4-semialdehyde. Reaction R02291 (asd_1, asd_2), as in step 2 of module M00016.
3. L-Aspartate 4-semialdehyde <=> L-Homoserine. L-Homoserine + NAD+ <=> L-Aspartate 4-semialdehyde + NADH + H+ (R01773, EC 1.1.1.3). Catalysed by homoserine dehydrogenase: ACTI_12370. Alternatively: L-Homoserine + NADP+ <=> L-Aspartate 4-semialdehyde + NADPH + H+ (R01775, EC 1.1.1.3). Catalysed by homoserine dehydrogenase: ACTI_12370.
4. L-Homoserine <=> O-Succinyl-L-homoserine. Succinyl-CoA + L-Homoserine <=> CoA + O-Succinyl-L-homoserine (R01777, EC 2.3.1.46). Catalysed by homoserine O-acetyltransferase/O-succinyltransferase: metX (ACTI_60230).
5. O-Succinyl-L-homoserine <=> L-Cystathionine. O-Succinyl-L-homoserine + L-Cysteine <=> L-Cystathionine + Succinate (R03260, EC 2.5.1.48). Catalysed by cystathionine gamma-synthase: ACTI_28780.
6. From the product of step 3: L-Homoserine <=> O-Phospho-L-homoserine. ATP + L-Homoserine <=> ADP + O-Phospho-L-homoserine (R01771, EC 2.7.1.39). Catalysed by homoserine kinase: thrB (ACTI_12320).
7. O-Phospho-L-homoserine <=> L-Cystathionine. Reaction R13363.
8. L-Cystathionine <=> L-Homocysteine. L-Cystathionine + H2O <=> L-Homocysteine + Ammonia + Pyruvate (R01286, EC 4.4.1.13). Catalysed by cysteine-S-conjugate beta-lyase: ACTI_59700.
9. L-Homocysteine <=> L-Methionine. 5-Methyltetrahydrofolate + L-Homocysteine <=> Tetrahydrofolate + L-Methionine (R00946, EC 2.1.1.13). Catalysed by 5-methyltetrahydrofolate--homocysteine methyltransferase: metH (ACTI_38740).

[C5 isoprenoid biosynthesis, non-mevalonate pathway (module M00096, complete in this genome)]
1. D-Glyceraldehyde 3-phosphate + Pyruvate <=> 1-Deoxy-D-xylulose 5-phosphate. Pyruvate + D-Glyceraldehyde 3-phosphate <=> 1-Deoxy-D-xylulose 5-phosphate + CO2 (R05636, EC 2.2.1.7). Catalysed by 1-deoxy-D-xylulose-5-phosphate synthase: dxs (ACTI_08730).
2. 1-Deoxy-D-xylulose 5-phosphate <=> 2-C-Methyl-D-erythritol 4-phosphate. 2-C-Methyl-D-erythritol 4-phosphate + NADP+ <=> 1-Deoxy-D-xylulose 5-phosphate + NADPH + H+ (R05688, EC 1.1.1.267). Catalysed by 1-deoxy-D-xylulose-5-phosphate reductoisomerase: dxr (ACTI_10160).
3. 2-C-Methyl-D-erythritol 4-phosphate <=> 4-(Cytidine 5'-diphospho)-2-C-methyl-D-erythritol. 2-C-Methyl-D-erythritol 4-phosphate + CTP <=> 4-(Cytidine 5'-diphospho)-2-C-methyl-D-erythritol + Diphosphate (R05633, EC 2.7.7.60). Catalysed by 2-C-methyl-D-erythritol 4-phosphate cytidylyltransferase: ispD (ACTI_17610).
4. 4-(Cytidine 5'-diphospho)-2-C-methyl-D-erythritol <=> 2-Phospho-4-(cytidine 5'-diphospho)-2-C-methyl-D-erythritol. 4-(Cytidine 5'-diphospho)-2-C-methyl-D-erythritol + ATP <=> 2-Phospho-4-(cytidine 5'-diphospho)-2-C-methyl-D-erythritol + ADP (R05634, EC 2.7.1.148). Catalysed by 4-diphosphocytidyl-2-C-methyl-D-erythritol kinase: ispE (ACTI_15080).
5. 2-Phospho-4-(cytidine 5'-diphospho)-2-C-methyl-D-erythritol <=> 2-C-Methyl-D-erythritol 2,4-cyclodiphosphate. 2-Phospho-4-(cytidine 5'-diphospho)-2-C-methyl-D-erythritol <=> 2-C-Methyl-D-erythritol 2,4-cyclodiphosphate + CMP (R05637, EC 4.6.1.12). Catalysed by 2-C-methyl-D-erythritol 2,4-cyclodiphosphate synthase: ACTI_17600.
6. 2-C-Methyl-D-erythritol 2,4-cyclodiphosphate <=> 1-Hydroxy-2-methyl-2-butenyl 4-diphosphate. 2-C-Methyl-D-erythritol 2,4-cyclodiphosphate + 2 Reduced ferredoxin <=> 1-Hydroxy-2-methyl-2-butenyl 4-diphosphate + H2O + 2 Oxidized ferredoxin (R08689, EC 1.17.7.1). Catalysed by (E)-4-hydroxy-3-methylbut-2-enyl-diphosphate synthase: ispG1 (ACTI_10140). Alternatively: 1-Hydroxy-2-methyl-2-butenyl 4-diphosphate + H2O + Oxidized flavodoxin <=> 2-C-Methyl-D-erythritol 2,4-cyclodiphosphate + Reduced flavodoxin (R10859, EC 1.17.7.3). Catalysed by (E)-4-hydroxy-3-methylbut-2-enyl-diphosphate synthase: ispG1.
7. 1-Hydroxy-2-methyl-2-butenyl 4-diphosphate <=> Isopentenyl diphosphate. 1-Hydroxy-2-methyl-2-butenyl 4-diphosphate + 2 Reduced ferredoxin + 2 H+ <=> Isopentenyl diphosphate + 2 Oxidized ferredoxin + H2O (R05884, EC 1.17.7.4). Catalysed by 4-hydroxy-3-methylbut-2-en-1-yl diphosphate reductase: ispH (ACTI_14200).
8. Isopentenyl diphosphate <=> Dimethylallyl diphosphate (R01123, EC 5.3.3.2). Catalysed by isopentenyl-diphosphate Delta-isomerase: idi_1 (ACTI_22840), idi_2 (ACTI_42580).
